De Novo Triacylglycerol Biosynthesis TG(22:0/15:0/a-13:0) (SMP0109811, PW110854)

Organism: Bos taurus
Category: Metabolic

Summary:
A triglyceride (TG, triacylglycerol, TAG, or triacylglyceride) is an ester derived from glycerol and three fatty acids. Triglycerides are the main constituents of body fat in humans and other animals, as well as vegetable fat. They are also present in the blood to enable the bidirectional transference of adipose fat and blood glucose from the liver, and are a major component of human skin oils (Wikipedia). De novo biosynthesis of triglycerides is also known as the phosphatidic acid pathway, and it is mainly associated with the liver and adipose tissue. All membrane-localized enzymes are coloured dark green in the image. First, dihydroxyacetone phosphate (or glycerone phosphate) from glycolysis is used by the cytosolic enzyme glycerol-3-phosphate dehydrogenase [NAD(+)] to synthesize sn-glycerol 3-phosphate. Second, the mitochondrial outer membrane enzyme glycerol-3-phosphate acyltransferase esterifies an acyl-group to the sn-1 position of sn-glycerol 3-phosphate to form 1-acyl-sn-glycerol 3-phosphate (lysophosphatidic acid or LPA). The next three steps are localized to the endoplasmic reticulum membrane. The enzyme 1-acyl-sn-glycerol-3-phosphate acyltransferase converts LPA into phosphatidic acid (1,2-diacyl-sn-glycerol 3-phosphate) by esterifying an acyl-group to the sn-2 position of the glycerol backbone. Next, magnesium-dependent phosphatidate phosphatase catalyzes the conversion of phosphatidic acid into diacylglycerol. Last, the enzyme diacylglycerol O-acyltransferase synthesizes triacylglycerol from diacylglycerol and a fatty acyl-CoA.

Proteins:
Glycerol-3-phosphate dehydrogenase [NAD(+)], cytoplasmic (GPD1, Q5EA88); Dihydroxyacetone phosphate acyltransferase (GNPAT, A4IF87); Lipin 1 (LPIN1, E1BPE8); Diacylglycerol O-acyltransferase 1 (DGAT1, Q8MK44); 1-acyl-sn-glycerol-3-phosphate acyltransferase alpha (AGPAT1, Q95JH2)

Metabolites:
Anteisotridecanoyl-CoA; Coenzyme A; DG(22:0/15:0/0:0); Dihydroxyacetone phosphate; Docosanoyl-CoA; Glycerol 3-phosphate; Hydrogen Ion; LPA(22:0/0:0); NAD; NADH; PA(22:0/15:0); Pentadecanoyl-CoA; Phosphate; TG(22:0/15:0/a-13:0); Water

Steps:
1. NADH + Dihydroxyacetone phosphate + Hydrogen Ion => NAD + Glycerol 3-phosphate; catalysed by Glycerol-3-phosphate dehydrogenase [NAD(+)], cytoplasmic (GPD1)
2. Docosanoyl-CoA + Glycerol 3-phosphate => Coenzyme A + LPA(22:0/0:0); catalysed by Dihydroxyacetone phosphate acyltransferase (GNPAT)
3. Transport: LPA(22:0/0:0) [Mitochondrial Outer Membrane] => LPA(22:0/0:0) [Endoplasmic Reticulum Membrane]
4. Pentadecanoyl-CoA + LPA(22:0/0:0) => Coenzyme A + PA(22:0/15:0); catalysed by 1-acyl-sn-glycerol-3-phosphate acyltransferase alpha (AGPAT1)
5. Water + PA(22:0/15:0) => DG(22:0/15:0/0:0) + Phosphate; catalysed by Lipin 1 (LPIN1)
6. DG(22:0/15:0/0:0) + Anteisotridecanoyl-CoA => Coenzyme A + TG(22:0/15:0/a-13:0); catalysed by Diacylglycerol O-acyltransferase 1 (DGAT1)

Linked pathways:
Glycolysis via Dihydroxyacetone phosphate